# Degradation of aromatic compounds - Pyramidobacter piscolens
KEGG pathway ppio01220
Organism: Pyramidobacter piscolens (Prokaryotes > Bacteria > Synergistota > Pyramidobacter)
The steps and any description are KEGG's general ones. This genome's genes are matched to them by orthology.
Class: Pathway map

## Reactions
2-Carboxy-2,5-dihydro-5-oxofuran-2-acetate => 2-Oxo-2,3-dihydrofuran-5-acetate. 2-Carboxy-2,5-dihydro-5-oxofuran-2-acetate <=> 2-Oxo-2,3-dihydrofuran-5-acetate + CO2 (R03470, EC 4.1.1.44). Catalysed by 4-carboxymuconolactone decarboxylase: CE91St28_05310.
